Nucleotide excision repair - Ehrlichia chaffeensis West Paces
KEGG pathway echp03420
Organism: Ehrlichia chaffeensis West Paces (Prokaryotes > Bacteria > Alphaproteobacteria > Ehrlichia)
Derived from the reference map by orthology, which does not show that the pathway is active here.
Class: Genetic Information Processing > Replication and repair

## Genes
mfd (ECHWP_0207): transcription-repair coupling factor [K03723; EC 5.6.2.4]
uvrA (ECHWP_0691): excinuclease ABC subunit [K03701]
ECHWP_0757: uvrD/REP helicase N-terminal domain protein [K03657; EC 5.6.2.4]
ligA (ECHWP_0248): DNA ligase, NAD-dependent [K01972; EC 6.5.1.2]
